A KEGG organism pathway
Organism: Sulfolobus acidocaldarius DSM 639 (Prokaryotes > Archaea > Thermoproteota > Sulfolobus)
Derived from the reference map by orthology, which does not show that the pathway is active here.

Reaction sequence 1:
Step 1: Phosphoenolpyruvate + D-Erythrose 4-phosphate => 2-Dehydro-3-deoxy-D-arabino-heptonate 7-phosphate. Phosphoenolpyruvate + D-Erythrose 4-phosphate + H2O <=> 2-Dehydro-3-deoxy-D-arabino-heptonate 7-phosphate + Orthophosphate (R01826, EC 2.5.1.54). Catalysed by 3-deoxy-7-phosphoheptulonate synthase: aroA (Saci_0183).
Step 2: 2-Dehydro-3-deoxy-D-arabino-heptonate 7-phosphate => 3-Dehydroquinate. 2-Dehydro-3-deoxy-D-arabino-heptonate 7-phosphate <=> 3-Dehydroquinate + Orthophosphate (R03083, EC 4.2.3.4). Catalysed by 3-dehydroquinate synthase: aroB (Saci_0184).
Step 3: 3-Dehydroquinate <=> 3-Dehydroshikimate. 3-Dehydroquinate <=> 3-Dehydroshikimate + H2O (R03084, EC 4.2.1.10). Catalysed by 3-dehydroquinate dehydratase I: aroD (Saci_0189).
Step 4: 3-Dehydroshikimate <=> Shikimate. Shikimate + NADP+ <=> 3-Dehydroshikimate + NADPH + H+ (R02413, EC 1.1.1.25). Catalysed by shikimate dehydrogenase: aroE (Saci_0185).
Step 5: Shikimate => Shikimate 3-phosphate. ATP + Shikimate <=> ADP + Shikimate 3-phosphate (R02412, EC 2.7.1.71). Catalysed by shikimate kinase: aroK (Saci_0187).
Step 6: Shikimate 3-phosphate <=> 5-O-(1-Carboxyvinyl)-3-phosphoshikimate. Phosphoenolpyruvate + Shikimate 3-phosphate <=> Orthophosphate + 5-O-(1-Carboxyvinyl)-3-phosphoshikimate (R03460, EC 2.5.1.19). Catalysed by 3-phosphoshikimate 1-carboxyvinyltransferase: aroA (Saci_0188).
Step 7: 5-O-(1-Carboxyvinyl)-3-phosphoshikimate => Chorismate. 5-O-(1-Carboxyvinyl)-3-phosphoshikimate <=> Chorismate + Orthophosphate (R01714, EC 4.2.3.5). Catalysed by chorismate synthase: aroC (Saci_0186).

Reaction sequence 2:
Step 1: Chorismate => Anthranilate. Chorismate + Ammonia <=> Anthranilate + Pyruvate + H2O (R00985, EC 4.1.3.27). Catalysed by anthranilate synthase component I: trpE (Saci_1425); anthranilate synthase component II: trpGD (Saci_1426). Alternatively: Chorismate + L-Glutamine <=> Anthranilate + Pyruvate + L-Glutamate (R00986, EC 4.1.3.27). Catalysed by anthranilate synthase component I: trpE; anthranilate synthase component II: trpGD.
Step 2: Anthranilate <=> N-(5-Phospho-D-ribosyl)anthranilate. N-(5-Phospho-D-ribosyl)anthranilate + Diphosphate <=> Anthranilate + 5-Phospho-alpha-D-ribose 1-diphosphate (R01073, EC 2.4.2.18). Catalysed by anthranilate phosphoribosyltransferase: trpD (Saci_1423).
Step 3: N-(5-Phospho-D-ribosyl)anthranilate <=> 1-(2-Carboxyphenylamino)-1-deoxy-D-ribulose 5-phosphate (R03509, EC 5.3.1.24). Catalysed by phosphoribosylanthranilate isomerase: trpF (Saci_1424).
Step 4: 1-(2-Carboxyphenylamino)-1-deoxy-D-ribulose 5-phosphate <=> Indoleglycerol phosphate. 1-(2-Carboxyphenylamino)-1-deoxy-D-ribulose 5-phosphate <=> Indoleglycerol phosphate + CO2 + H2O (R03508, EC 4.1.1.48). Catalysed by indole-3-glycerol phosphate synthase: trpC (Saci_1427).
Step 5: Indoleglycerol phosphate <=> L-Tryptophan. L-Serine + Indoleglycerol phosphate <=> L-Tryptophan + D-Glyceraldehyde 3-phosphate + H2O (R02722, EC 4.2.1.20). Catalysed by tryptophan synthase alpha chain: Saci_1422; tryptophan synthase beta chain: trpB1 (Saci_1421).

Reaction sequence 3:
Step 1: Chorismate <=> Prephenate (R01715, EC 5.4.99.5). Catalysed by chorismate mutase / prephenate dehydrogenase: Saci_0182.
Step 2: Prephenate => Phenylpyruvate. Prephenate <=> Phenylpyruvate + H2O + CO2 (R01373, EC 4.2.1.51, 4.2.1.91). Catalysed by cyclohexadienyl dehydratase: Saci_0712.
Step 3: Phenylpyruvate <=> L-Phenylalanine. L-Phenylalanine + 2-Oxoglutarate <=> Phenylpyruvate + L-Glutamate (R00694, EC 2.6.1.1, 2.6.1.9). Catalysed by aspartate aminotransferase: aspB (Saci_1428); histidinol-phosphate aminotransferase: Saci_0454, hisC (Saci_1574).

Reaction sequence 4:
Step 1: Chorismate <=> Prephenate. Reaction R01715 (Saci_0182), as in step 1 of reaction sequence 3.
Step 2: Prephenate <=> 3-(4-Hydroxyphenyl)pyruvate. Prephenate + NAD+ <=> 3-(4-Hydroxyphenyl)pyruvate + CO2 + NADH + H+ (R01728, EC 1.3.1.12). Catalysed by chorismate mutase / prephenate dehydrogenase: Saci_0182.
Step 3: 3-(4-Hydroxyphenyl)pyruvate <=> L-Tyrosine. L-Tyrosine + 2-Oxoglutarate <=> 3-(4-Hydroxyphenyl)pyruvate + L-Glutamate (R00734, EC 2.6.1.1, 2.6.1.9). Catalysed by aspartate aminotransferase: aspB; histidinol-phosphate aminotransferase: Saci_0454, hisC.

Further reactions:
  L-Arogenate => L-Phenylalanine. L-Arogenate <=> L-Phenylalanine + H2O + CO2 (R00691, EC 4.2.1.51, 4.2.1.91). Catalysed by cyclohexadienyl dehydratase: Saci_0712.
  Indoleglycerol phosphate <=> Indole. Indoleglycerol phosphate <=> Indole + D-Glyceraldehyde 3-phosphate (R02340, EC 4.2.1.20). Catalysed by tryptophan synthase alpha chain: Saci_1422; tryptophan synthase beta chain: trpB1.
  Indole => L-Tryptophan. L-Serine + Indole <=> L-Tryptophan + H2O (R00674, EC 4.2.1.20). Catalysed by tryptophan synthase alpha chain: Saci_1422; tryptophan synthase beta chain: trpB1.

Name of this pathway: Phenylalanine, tyrosine and tryptophan biosynthesis - Sulfolobus acidocaldarius DSM 639
KEGG pathway sai00400
Class: Metabolism > Amino acid metabolism

Modules complete in this genome:
  Shikimate pathway, phosphoenolpyruvate + erythrose-4P => chorismate (M00022)
  Tryptophan biosynthesis, chorismate => tryptophan (M00023)
